# Chloroalkane and chloroalkene degradation - Streptococcus suis S735 (serotype 2)
KEGG pathway sup00625
Organism: Streptococcus suis S735 (serotype 2) (Prokaryotes > Bacteria > Bacilli > Streptococcus)
The steps and any description are KEGG's general ones. This genome's genes are matched to them by orthology.
Class: Metabolism > Xenobiotics biodegradation and metabolism

[Reactions]
- trans-3-Chloro-2-propene-1-ol => trans-3-Chloroallyl aldehyde. trans-3-Chloro-2-propene-1-ol + NAD+ <=> trans-3-Chloroallyl aldehyde + NADH + H+ (R05233, EC 1.1.1.1). Catalysed by acetaldehyde dehydrogenase / alcohol dehydrogenase: YYK_01220; alcohol dehydrogenase, propanol-preferring: YYK_01215.
- cis-3-Chloro-2-propene-1-ol => cis-3-Chloroallyl aldehyde. cis-3-Chloro-2-propene-1-ol + NAD+ <=> cis-3-Chloroallyl aldehyde + NADH + H+ (R05234, EC 1.1.1.1). Catalysed by acetaldehyde dehydrogenase / alcohol dehydrogenase: YYK_01220; alcohol dehydrogenase, propanol-preferring: YYK_01215.
